# De Novo Triacylglycerol Biosynthesis TG(20:1(11Z)/24:1(15Z)/20:5(5Z,8Z,11Z,14Z,17Z)) (SMP0022800, PW023675)

Organism: Homo sapiens
Category: Metabolite Pathway / Metabolic

## Summary
A triglyceride (TG, triacylglycerol, TAG, or triacylglyceride) is an ester derived from glycerol and three fatty acids. Triglycerides are the main constituents of body fat in humans and other animals, as well as vegetable fat. They are also present in the blood to enable the bidirectional transference of adipose fat and blood glucose from the liver, and are a major component of human skin oils. (Wikipedia) De novo biosynthesis of triglycerides is also known as the phosphatidic acid pathway, and it is mainly associated with the liver and adipose tissue. All membrane-localized enzymes are coloured dark green in the image. First, dihydroxyacetone phosphate (or glycerone phosphate) from glycolysis is used by the cytosolic enzyme glycerol-3-phosphate dehydrogenase [NAD(+)] to synthesize sn-glycerol 3-phosphate. Second, the mitochondrial outer membrane enzyme glycerol-3-phosphate acyltransferase esterifies an acyl-group to the sn-1 position of sn-glycerol 3-phosphate to form 1-acyl-sn-glycerol 3-phosphate (lysophosphatidic acid or LPA). The next three steps are localized to the endoplasmic reticulum membrane. The enzyme 1-acyl-sn-glycerol-3-phosphate acyltransferase converts LPA into phosphatidic acid (1,2-diacyl-sn-glycerol 3-phosphate) by esterifying an acyl-group to the sn-2 position of the glycerol backbone. Next, magnesium-dependent phosphatidate phosphatase catalyzes the conversion of phosphatidic acid into diacylglycerol. Last, the enzyme diacylglycerol O-acyltransferase synthesizes triacylglycerol from diacylglycerol and a fatty acyl-CoA.

## Reactions and transport
1. NADH + Dihydroxyacetone phosphate + Hydrogen Ion => NAD + Glycerol 3-phosphate; catalysed by Glycerol-3-phosphate dehydrogenase [NAD(+)], cytoplasmic (GPD1)
2. Gondoyl-CoA + Glycerol 3-phosphate => Coenzyme A + LPA(20:1(11Z)/0:0); catalysed by Glycerol-3-phosphate acyltransferase 1, mitochondrial (GPAM)
3. Nervonoyl-CoA + LPA(20:1(11Z)/0:0) => Coenzyme A + PA(20:1(11Z)/24:1(15Z)); catalysed by 1-acyl-sn-glycerol-3-phosphate acyltransferase alpha (AGPAT1)
4. Water + PA(20:1(11Z)/24:1(15Z)) => DG(20:1(11Z)/24:1(15Z)/0:0) + Phosphate; catalysed by Phosphatidate phosphatase LPIN1 (LPIN1)
5. DG(20:1(11Z)/24:1(15Z)/0:0) + Eicosapentaenoyl-CoA => Coenzyme A + TG(20:1(11Z)/24:1(15Z)/20:5(5Z,8Z,11Z,14Z,17Z)); catalysed by Diacylglycerol O-acyltransferase 1 (DGAT1)

## Linked pathways
Glycolysis via Dihydroxyacetone phosphate

## Proteins
Glycerol-3-phosphate acyltransferase 1, mitochondrial (GPAM, Q9HCL2); Glycerol-3-phosphate dehydrogenase [NAD(+)], cytoplasmic (GPD1, P21695); 1-acyl-sn-glycerol-3-phosphate acyltransferase alpha (AGPAT1, Q99943); Diacylglycerol O-acyltransferase 1 (DGAT1, O75907); Phosphatidate phosphatase LPIN1 (LPIN1, Q14693)

## Metabolites
Coenzyme A; DG(20:1(11Z)/24:1(15Z)/0:0); Dihydroxyacetone phosphate; Eicosapentaenoyl-CoA; Glycerol 3-phosphate; Gondoyl-CoA; Hydrogen Ion; LPA(20:1(11Z)/0:0); NAD; NADH; Nervonoyl-CoA; PA(20:1(11Z)/24:1(15Z)); Phosphate; TG(20:1(11Z)/24:1(15Z)/20:5(5Z,8Z,11Z,14Z,17Z)); Water

## References
PMID 18238778, PMID 21873652, PMID 16214399, PMID 8944226, PMID 24549054, PMID 7772607, PMID 14702039, PMID 17974005